De Novo Triacylglycerol Biosynthesis TG(10:0/8:0/22:0) (SMP0026910, PW027785)

Organism: Homo sapiens
Category: Metabolic

Steps
1. NADH + Dihydroxyacetone phosphate + Hydrogen Ion => NAD + Glycerol 3-phosphate; catalysed by Glycerol-3-phosphate dehydrogenase [NAD(+)], cytoplasmic (GPD1)
2. Decanoyl-CoA + Glycerol 3-phosphate => Coenzyme A + LPA(10:0/0:0); catalysed by Glycerol-3-phosphate acyltransferase 1, mitochondrial (GPAM)
3. LPA(10:0/0:0) + Octanoyl-CoA => Coenzyme A + PA(10:0/8:0); catalysed by 1-acyl-sn-glycerol-3-phosphate acyltransferase alpha (AGPAT1)
4. Water + PA(10:0/8:0) => DG(10:0/8:0/0:0) + Phosphate; catalysed by Phosphatidate phosphatase LPIN1 (LPIN1)
5. Docosanoyl-CoA + DG(10:0/8:0/0:0) => Coenzyme A + TG(10:0/8:0/22:0); catalysed by Diacylglycerol O-acyltransferase 1 (DGAT1)

Linked pathways
Glycolysis via Dihydroxyacetone phosphate

Proteins
Glycerol-3-phosphate acyltransferase 1, mitochondrial (GPAM, Q9HCL2); Glycerol-3-phosphate dehydrogenase [NAD(+)], cytoplasmic (GPD1, P21695); 1-acyl-sn-glycerol-3-phosphate acyltransferase alpha (AGPAT1, Q99943); Diacylglycerol O-acyltransferase 1 (DGAT1, O75907); Phosphatidate phosphatase LPIN1 (LPIN1, Q14693)

Metabolites
Coenzyme A; DG(10:0/8:0/0:0); Decanoyl-CoA; Dihydroxyacetone phosphate; Docosanoyl-CoA; Glycerol 3-phosphate; Hydrogen Ion; LPA(10:0/0:0); NAD; NADH; Octanoyl-CoA; PA(10:0/8:0); Phosphate; TG(10:0/8:0/22:0); Water

Summary
A triglyceride (TG, triacylglycerol, TAG, or triacylglyceride) is an ester derived from glycerol and three fatty acids. Triglycerides are the main constituents of body fat in humans and other animals, as well as vegetable fat. They are also present in the blood to enable the bidirectional transference of adipose fat and blood glucose from the liver, and are a major component of human skin oils. (Wikipedia) De novo biosynthesis of triglycerides is also known as the phosphatidic acid pathway, and it is mainly associated with the liver and adipose tissue. All membrane-localized enzymes are coloured dark green in the image. First, dihydroxyacetone phosphate (or glycerone phosphate) from glycolysis is used by the cytosolic enzyme glycerol-3-phosphate dehydrogenase [NAD(+)] to synthesize sn-glycerol 3-phosphate. Second, the mitochondrial outer membrane enzyme glycerol-3-phosphate acyltransferase esterifies an acyl-group to the sn-1 position of sn-glycerol 3-phosphate to form 1-acyl-sn-glycerol 3-phosphate (lysophosphatidic acid or LPA). The next three steps are localized to the endoplasmic reticulum membrane. The enzyme 1-acyl-sn-glycerol-3-phosphate acyltransferase converts LPA into phosphatidic acid (1,2-diacyl-sn-glycerol 3-phosphate) by esterifying an acyl-group to the sn-2 position of the glycerol backbone. Next, magnesium-dependent phosphatidate phosphatase catalyzes the conversion of phosphatidic acid into diacylglycerol. Last, the enzyme diacylglycerol O-acyltransferase synthesizes triacylglycerol from diacylglycerol and a fatty acyl-CoA.

References
PMID 18238778, PMID 21873652, PMID 16214399, PMID 8944226, PMID 24549054, PMID 7772607, PMID 14702039, PMID 17974005